Fatty acid elongation in an organism or community that the file does not name
Subsystem of Pseudomonas_E_yamanorum_MAG_01__testmultiplegenomes_RAST_fbamodel_SEED_model (TheMEMOLab/SalmonMicrobialGenomeAtlas_SMGA), a genome-scale metabolic model of an organism or community that the file does not name. It holds 14 reactions and 7 genes.
The model file names no subsystems; reactions are grouped by the subsystem or pathway that their identifiers have in BiGG, VMH, KEGG or MetaCyc, so a group may be only a fragment of its pathway.

1. (S)-3-Hydroxyhexadecanoyl-CoA hydro-lyase, EC 4.2.1.17, 4.2.1.74
   (S)-3-Hydroxyhexadecanoyl-CoA <-> H2O + (2E)-Hexadecenoyl-CoA  (cytosol_0)
   Genes: Pseudomonas_E_yamanorum_MAG_01__testmultiplegenomes.RAST.CDS.164

2. butanoyl CoA acetyl CoA C butanoyltransferase, EC 2.3.1.16, 2.3.1.9
   Acetyl-CoA + Butyryl-CoA <-> CoA + 3-Oxohexanoyl-CoA  (cytosol_0)
   Genes: (Pseudomonas_E_yamanorum_MAG_01__testmultiplegenomes.RAST.CDS.3045 or Pseudomonas_E_yamanorum_MAG_01__testmultiplegenomes.RAST.CDS.214 or Pseudomonas_E_yamanorum_MAG_01__testmultiplegenomes.RAST.CDS.2185 or Pseudomonas_E_yamanorum_MAG_01__testmultiplegenomes.RAST.CDS.200) or (Pseudomonas_E_yamanorum_MAG_01__testmultiplegenomes.RAST.CDS.1578 or Pseudomonas_E_yamanorum_MAG_01__testmultiplegenomes.RAST.CDS.3045)

3. (S)-Hydroxyhexanoyl-CoA hydro-lyase, EC 4.2.1.-, 4.2.1.17, 4.2.1.74
   (S)-Hydroxyhexanoyl-CoA <-> H2O + (2E)-Hexenoyl-CoA  (cytosol_0)
   Genes: Pseudomonas_E_yamanorum_MAG_01__testmultiplegenomes.RAST.CDS.164

4. Hexanoyl-CoA:acetyl-CoA C-acyltransferase, EC 2.3.1.16
   Acetyl-CoA + Hexanoyl-CoA <-> CoA + 3-Oxooctanoyl-CoA  (cytosol_0)
   Genes: Pseudomonas_E_yamanorum_MAG_01__testmultiplegenomes.RAST.CDS.3045 or Pseudomonas_E_yamanorum_MAG_01__testmultiplegenomes.RAST.CDS.2185 or Pseudomonas_E_yamanorum_MAG_01__testmultiplegenomes.RAST.CDS.214 or Pseudomonas_E_yamanorum_MAG_01__testmultiplegenomes.RAST.CDS.200

5. (S)-Hydroxydecanoyl-CoA hydro-lyase, EC 4.2.1.17, 4.2.1.74
   (S)-Hydroxydecanoyl-CoA <-> H2O + (2E)-Decenoyl-CoA  (cytosol_0)
   Genes: Pseudomonas_E_yamanorum_MAG_01__testmultiplegenomes.RAST.CDS.164

6. (S)-3-Hydroxydodecanoyl-CoA hydro-lyase, EC 4.2.1.17, 4.2.1.74
   (S)-3-Hydroxydodecanoyl-CoA <-> H2O + (2E)-Dodecenoyl-CoA  (cytosol_0)
   Genes: Pseudomonas_E_yamanorum_MAG_01__testmultiplegenomes.RAST.CDS.164

7. Octanoyl-CoA:acetyl-CoA C-acyltransferase, EC 2.3.1.16
   Acetyl-CoA + Octanoyl-CoA <-> CoA + 3-Oxodecanoyl-CoA  (cytosol_0)
   Genes: (Pseudomonas_E_yamanorum_MAG_01__testmultiplegenomes.RAST.CDS.3045 or Pseudomonas_E_yamanorum_MAG_01__testmultiplegenomes.RAST.CDS.200 or Pseudomonas_E_yamanorum_MAG_01__testmultiplegenomes.RAST.CDS.214 or Pseudomonas_E_yamanorum_MAG_01__testmultiplegenomes.RAST.CDS.2185) or (Pseudomonas_E_yamanorum_MAG_01__testmultiplegenomes.RAST.CDS.214 or Pseudomonas_E_yamanorum_MAG_01__testmultiplegenomes.RAST.CDS.2185 or Pseudomonas_E_yamanorum_MAG_01__testmultiplegenomes.RAST.CDS.200 or Pseudomonas_E_yamanorum_MAG_01__testmultiplegenomes.RAST.CDS.3045)

8. myristoyl-CoA:acetylCoA C-myristoyltransferase, EC 2.3.1.155, 2.3.1.16
   Acetyl-CoA + Myristoyl-CoA <-> CoA + 3-Oxopalmitoyl-CoA  (cytosol_0)
   Genes: Pseudomonas_E_yamanorum_MAG_01__testmultiplegenomes.RAST.CDS.214 or Pseudomonas_E_yamanorum_MAG_01__testmultiplegenomes.RAST.CDS.2185 or Pseudomonas_E_yamanorum_MAG_01__testmultiplegenomes.RAST.CDS.200 or Pseudomonas_E_yamanorum_MAG_01__testmultiplegenomes.RAST.CDS.3045

9. (S)-Hydroxyoctanoyl-CoA hydro-lyase, EC 4.2.1.17, 4.2.1.74
   (S)-Hydroxyoctanoyl-CoA <-> H2O + (2E)-Octenoyl-CoA  (cytosol_0)
   Genes: Pseudomonas_E_yamanorum_MAG_01__testmultiplegenomes.RAST.CDS.164

10. Decanoyl-CoA:acetyl-CoA C-acyltransferase, EC 2.3.1.16
   Acetyl-CoA + Decanoyl-CoA <-> CoA + 3-Oxododecanoyl-CoA  (cytosol_0)
   Genes: (Pseudomonas_E_yamanorum_MAG_01__testmultiplegenomes.RAST.CDS.200 or Pseudomonas_E_yamanorum_MAG_01__testmultiplegenomes.RAST.CDS.214 or Pseudomonas_E_yamanorum_MAG_01__testmultiplegenomes.RAST.CDS.2185 or Pseudomonas_E_yamanorum_MAG_01__testmultiplegenomes.RAST.CDS.3045) or (Pseudomonas_E_yamanorum_MAG_01__testmultiplegenomes.RAST.CDS.200 or Pseudomonas_E_yamanorum_MAG_01__testmultiplegenomes.RAST.CDS.214 or Pseudomonas_E_yamanorum_MAG_01__testmultiplegenomes.RAST.CDS.2185 or Pseudomonas_E_yamanorum_MAG_01__testmultiplegenomes.RAST.CDS.3045)

11. Palmitoyl-CoA hydrolase, EC 3.1.2.2, 3.1.2.22
   H2O + Palmitoyl-CoA -> CoA + H+ + Palmitate  (cytosol_0)
   Genes: Pseudomonas_E_yamanorum_MAG_01__testmultiplegenomes.RAST.CDS.515

12. (S)-3-Hydroxytetradecanoyl-CoA hydro-lyase, EC 4.2.1.17, 4.2.1.74
   (S)-3-Hydroxytetradecanoyl-CoA <-> H2O + (2E)-Tetradecenoyl-CoA  (cytosol_0)
   Genes: Pseudomonas_E_yamanorum_MAG_01__testmultiplegenomes.RAST.CDS.164

13. Lauroyl-CoA:acetyl-CoA C-acyltransferase, EC 2.3.1.16
   Acetyl-CoA + Lauroyl-CoA <-> CoA + 3-Oxotetradecanoyl-CoA  (cytosol_0)
   Genes: (Pseudomonas_E_yamanorum_MAG_01__testmultiplegenomes.RAST.CDS.3045 or Pseudomonas_E_yamanorum_MAG_01__testmultiplegenomes.RAST.CDS.200 or Pseudomonas_E_yamanorum_MAG_01__testmultiplegenomes.RAST.CDS.2185 or Pseudomonas_E_yamanorum_MAG_01__testmultiplegenomes.RAST.CDS.214) or (Pseudomonas_E_yamanorum_MAG_01__testmultiplegenomes.RAST.CDS.3045 or Pseudomonas_E_yamanorum_MAG_01__testmultiplegenomes.RAST.CDS.2185 or Pseudomonas_E_yamanorum_MAG_01__testmultiplegenomes.RAST.CDS.214 or Pseudomonas_E_yamanorum_MAG_01__testmultiplegenomes.RAST.CDS.200)

14. (S)-3-Hydroxytetradecanoyl-CoA:NAD+ oxidoreductase, EC 1.1.1.211, 1.1.1.35
   NAD + (S)-3-Hydroxytetradecanoyl-CoA -> NADH + 3-Oxotetradecanoyl-CoA + H+  (cytosol_0)
   Genes: unknown gene

Genes: Pseudomonas_E_yamanorum_MAG_01__testmultiplegenomes.RAST.CDS.164, Pseudomonas_E_yamanorum_MAG_01__testmultiplegenomes.RAST.CDS.3045, Pseudomonas_E_yamanorum_MAG_01__testmultiplegenomes.RAST.CDS.214, Pseudomonas_E_yamanorum_MAG_01__testmultiplegenomes.RAST.CDS.2185, Pseudomonas_E_yamanorum_MAG_01__testmultiplegenomes.RAST.CDS.200, Pseudomonas_E_yamanorum_MAG_01__testmultiplegenomes.RAST.CDS.1578, Pseudomonas_E_yamanorum_MAG_01__testmultiplegenomes.RAST.CDS.515